Path2Models BMID000000142073: Biotin metabolism
Organism: Lactococcus lactis subsp. cremoris (strain NZ9000)
10 reactions and 8 genes.
The model assigns no subsystems; reactions are grouped by the KEGG pathway of their KEGG reaction, so a group may be only a fragment of its pathway. Arrows are two-way because the pipeline did not curate directions.

1. Biotinyl-5'-AMP:apo-[carboxylase] ligase (AMP-forming) (MNXR48741_i), EC 6.3.4.10, 6.3.4.11, 6.3.4.15, 6.3.4.9
   H(+) + AMP + Holo-[carboxylase] <=> biotinyl-5'-AMP + Apo-[carboxylase]  (intracellular)
   Genes: LLNZ_10120 or LLNZ_11150

2. biotin:CoA ligase (AMP-forming) (MNXR934_i), EC 6.2.1.11, 6.3.4.10, 6.3.4.11, 6.3.4.15, 6.3.4.9
   H(+) + ATP + biotin <=> diphosphate(3-) + biotinyl-5'-AMP  (intracellular)
   Genes: LLNZ_10120 or LLNZ_11150

3. 3-hydroxyglutaryl-[acp]-methyl-ester:NADP+ oxidoreductase (MNXR61368_i), EC 1.1.1.100
   H(+) + NADPH + 3-Ketoglutaryl-[acp] methyl ester <=> NADP(+) + 3-Hydroxyglutaryl-[acp] methyl ester  (intracellular)
   Genes: LLNZ_09095 or LLNZ_09200

4. 3-hydroxyglutaryl-[acp]-methyl-ester hydro-lyase (MNXR61369_i), EC 4.2.1.59
   H2O + Enoylglutaryl-[acp] methyl ester <=> 3-Hydroxyglutaryl-[acp] methyl ester  (intracellular)
   Genes: LLNZ_02770 or LLNZ_09185

5. glutaryl-[acp]-methyl-ester:NADP+ oxidoreductase (MNXR61370_i), EC 1.3.1.10
   H(+) + NADPH + Enoylglutaryl-[acp] methyl ester <=> NADP(+) + Glutaryl-[acp] methyl ester  (intracellular)
   Genes: LLNZ_02775

6. glutaryl-[acp]-methyl-ester:malonyl-[acyl-carrier protein] C-acyltransferase (decarboxylating) (MNXR61371_i), EC 2.3.1.179, 2.3.1.41
   CO(2) + holo-[acyl-carrier protein] + 3-Ketopimeloyl-[acp] methyl ester <=> carboxyacetyl-[acyl-carrier protein] + Glutaryl-[acp] methyl ester  (intracellular)
   Genes: LLNZ_09195

7. malonyl-[acyl-carrier protein]-methyl-ester:malonyl-[acyl-carrier protein] C-acyltransferase (MNXR61367_i), EC 2.3.1.179, 2.3.1.41
   CO(2) + holo-[acyl-carrier protein] + 3-Ketoglutaryl-[acp] methyl ester <=> carboxyacetyl-[acyl-carrier protein] + Malonyl-[acp] methyl ester  (intracellular)
   Genes: LLNZ_09195

8. 3-hydroxypimeloyl-[acp]-methyl-ester:NADP+ oxidoreductase (MNXR61372_i), EC 1.1.1.100
   H(+) + NADPH + 3-Ketopimeloyl-[acp] methyl ester <=> NADP(+) + 3-Hydroxypimeloyl-[acp] methyl ester  (intracellular)
   Genes: LLNZ_09095 or LLNZ_09200

9. 3-hydroxypimeloyl-[acp]-methyl-ester hydro-lyase (MNXR61373_i), EC 4.2.1.59
   H2O + Enoylpimeloyl-[acp] methyl ester <=> 3-Hydroxypimeloyl-[acp] methyl ester  (intracellular)
   Genes: LLNZ_02770 or LLNZ_09185

10. pimelyl-[acyl-carrier protein]-methyl-ester:NADP+ oxidoreductase (MNXR61374_i), EC 1.3.1.10
   H(+) + NADPH + Enoylpimeloyl-[acp] methyl ester <=> Pimelyl-[acyl-carrier protein] methyl ester + NADP(+)  (intracellular)
   Genes: LLNZ_02775

Genes: LLNZ_10120, LLNZ_11150, LLNZ_09095, LLNZ_09200, LLNZ_02770, LLNZ_09185, LLNZ_02775, LLNZ_09195